Nostoc_sp__PCC_7120_net_KBase_model (jackmeersman/ComputationalBiologyResearch): Reactions with no subsystem (part 3 of 3)
Organism: Nostoc sp. PCC 7120 = FACHB-418
402 reactions and 350 genes.

261. NAD kinase (dTTP), EC 2.7.1.23
   NAD + TTP <=> NADP + H+ + dTDP  (cytosol_0)
   Genes: kb|g.74.peg.5133 or kb|g.74.peg.5142

262. palmitoyl-lipoteichoic acid synthesis (n=24), linked, N-acetylglucosamine substituted, EC 2.7.8.-
   24 UDP-N-acetylglucosamine + Palmitoyllipoteichoic acid (n=24), linked, unsubstituted <=> 24 UDP + Palmitoyllipoteichoic acid (n=24), linked, N-acetyl-D-glucosamine  (cytosol_0)
   Genes: kb|g.74.peg.5550 or kb|g.74.peg.1794

263. methionyl aminopeptidase
   H2O + gly-pro-L => Glycine + L-Proline  (cytosol_0)
   Genes: ((kb|g.74.peg.808 or kb|g.74.peg.4345)) or ((kb|g.74.peg.5910))

264. (S)-2-methylbutanoyl-CoA:oxygen 2,3-oxidoreductase, EC 1.3.99.2
   O2 + 2 2-Methylbutyryl-CoA => 2 H2O + 2 Tiglyl-CoA  (cytosol_0)
   Genes: kb|g.74.peg.4852

265. FACOAL150(anteiso), EC 6.2.1.3
   ATP + CoA + fa4 => PPi + AMP + fa4coa  (cytosol_0)
   Genes: kb|g.74.peg.2488 or kb|g.74.peg.3150 or kb|g.74.peg.2775 or kb|g.74.peg.2784 or kb|g.74.peg.4954 or kb|g.74.peg.2104 or kb|g.74.peg.2270 or kb|g.74.peg.2044 or kb|g.74.peg.1456 or kb|g.74.peg.2201

266. Precorrin 3A + Oxygen <=> Precorrin 3B
   0.5 O2 + H+ + Precorrin 3A <=> Precorrin 3B  (cytosol_0)
   Genes: kb|g.74.peg.6269

267. anteisopentadecanoyl-lipoteichoic acid synthesis (n=24), linked, N-acetylglucosamine substituted, EC 2.7.8.-
   24 UDP-N-acetylglucosamine + Anteisopentadecanoyllipoteichoic acid (n=24), linked, unsubstituted <=> 24 UDP + Anteisopentadecanoyllipoteichoic acid (n=24), linked, N-acetyl-D-glucosamine  (cytosol_0)
   Genes: kb|g.74.peg.5550 or kb|g.74.peg.1794

268. Biuret amidohydrolase, EC 3.5.1.84
   H2O + H+ + Biuret <=> CO2 + NH3 + Urea  (cytosol_0)
   Genes: kb|g.74.peg.1076 or kb|g.74.peg.3734

269. D ribose aldose ketose isomerase, EC 5.3.1.20
   D-Ribose <=> D-Ribulose  (cytosol_0)
   Genes: kb|g.74.peg.5155

270. NCAIR synthetase and NCAIR mutase
   ATP + H2CO3 + AIR => ADP + Phosphate + H+ + 5'-Phosphoribosyl-4-carboxy-5-aminoimidazole  (cytosol_0)
   Genes: kb|g.74.peg.2464

271. 14-methyl-trans-pentadec-2-enoyl-ACP:NAD+ oxidoreductase (A-specific), EC 1.3.1.0
   NADH + H+ + 14-methyl-trans-pentadec-2-enoyl-ACP => NAD + 14-methyl-pentadecanoyl-ACP  (cytosol_0)
   Genes: kb|g.74.peg.4621 or kb|g.74.peg.3941

272. 4-amino-5-hydroxymethyl-2-methylpyrimidine synthetase
   H2O + AIR <=> 0.5 O2 + Phosphate + H+ + Glycolaldehyde + Toxopyrimidine  (cytosol_0)
   Genes: kb|g.74.peg.258

273. Undecaprenyl-diphospho-N-acetylmuramoyl-(N-acetylglucosamine)-, EC 6.3.1.2
   ATP + NH3 + Undecaprenyl-diphospho-N-acetylmuramoyl-(N-acetylglucosamine)-L-alanyl-D-glutamyl-L-lysyl-D-alanyl-D-alanine => ADP + Phosphate + H+ + Undecaprenyl-diphospho-N-acetylmuramoyl-(N-acetylglucosamine)-L-alanyl-D-glutaminyl-L-lysyl-D-alanyl-D-alanine  (cytosol_0)
   Genes: kb|g.74.peg.2498

274. 10-methyl-trans-undec-2-enoyl-ACP:NAD+ oxidoreductase (A-specific), EC 1.3.1.0
   NADH + H+ + 10-methyl-trans-undec-2-enoyl-ACP => NAD + 10-methyl-undecanoyl-ACP  (cytosol_0)
   Genes: kb|g.74.peg.4621 or kb|g.74.peg.3941

275. 6-methyl-trans-hept-2-enoyl-ACP:NAD+ oxidoreductase (A-specific), EC 1.3.1.0
   NADH + H+ + 6-methyl-trans-hept-2-enoyl-ACP => NAD + 6-methyl-heptanoyl-ACP  (cytosol_0)
   Genes: kb|g.74.peg.4621 or kb|g.74.peg.3941

276. guanylate kinase (GMP:dATP)
   H+ + dATP + GMP <=> GDP + dADP  (cytosol_0)
   Genes: kb|g.74.peg.3076

277. rxn03282, EC 1.1.1.1
   NAD + 5beta-Cholestane-3alpha,7alpha,26-triol <=> NADH + H+ + 3alpha,7alpha-Dihydroxy-5beta-cholestan-26-al  (cytosol_0)
   Genes: kb|g.74.peg.579

278. RNA transcription
   => RNA transcription  (cytosol_0)
   Genes: (kb|g.74.peg.3284) and (kb|g.74.peg.6546 or kb|g.74.peg.4905) and (kb|g.74.peg.1902) and (kb|g.74.peg.4414) and (kb|g.74.peg.3633) and (kb|g.74.peg.5868) and (kb|g.74.peg.3215) and (kb|g.74.peg.3586)

279. 3-Phospho-D-erythronate hydro-lyase, EC 4.2.1.11
   3-Phospho-D-erythronate <=> H2O + Phosphoenol-4-deoxy-3-tetrulosonate  (cytosol_0)
   Genes: kb|g.74.peg.3588

280. Ferrocytochrome-c:oxygen oxidoreductase, EC 1.7.2.1, 1.9.3.1
   O2 + 4 H+ + 4 Cytochrome c2+ <=> 2 H2O + 4 Cytochrome c3+  (cytosol_0)
   Genes: ((kb|g.74.peg.2688 or kb|g.74.peg.265 or kb|g.74.peg.2706)) or ((kb|g.74.peg.751 or kb|g.74.peg.2314 or kb|g.74.peg.2855)) or ((kb|g.74.peg.2912 or kb|g.74.peg.2415 or kb|g.74.peg.581))

281. S Adenosyl L methionine Nalpha Nalpha dimethyl L histidine Nalpha methyltransferase, EC 2.1.1.44
   S-Adenosyl-L-methionine + Nalpha,Nalpha-Dimethyl-L-histidine <=> S-Adenosyl-homocysteine + H+ + Hercynine  (cytosol_0)
   Genes: kb|g.74.peg.2558

282. S Adenosyl L methionine unsaturated phospholipid methyltransferase methenylating, EC 2.1.1.16
   S-Adenosyl-L-methionine + Phospholipid olefinic fatty acid <=> S-Adenosyl-homocysteine + H+ + Phospholipid methylene fatty acid  (cytosol_0)
   Genes: kb|g.74.peg.5604

283. Cobalt precorrin 2 C20 methyltransferase, EC 2.1.1.151
   S-Adenosyl-L-methionine + 2 H+ + Cobalt-precorrin 2 <=> S-Adenosyl-homocysteine + Cobalt-precorrin 3  (cytosol_0)
   Genes: kb|g.74.peg.6335

284. alpha-D-Hexose 1-phosphate 1,6-phosphomutase, EC 5.4.2.2
   alpha-D-Hexose 1-phosphate <=> alpha-D-Hexose 6-phosphate  (cytosol_0)
   Genes: kb|g.74.peg.3880 or kb|g.74.peg.491

285. aldehyde dehydrogenase (aminoacetaldehyde, NAD)
   H2O + NAD + Aminoacetaldehyde => NADH + Glycine + 2 H+  (cytosol_0)
   Genes: kb|g.74.peg.3957 or kb|g.74.peg.5332

286. Acetyl-CoA:maltose O-acetyltransferase, EC 2.3.1.79
   Acetyl-CoA + Maltose => CoA + Acetyl-maltose  (cytosol_0)
   Genes: ((kb|g.74.peg.477)) or ((kb|g.74.peg.5911))

287. aminopeptidase, EC 3.4.13.18
   H2O + Ala-Leu => L-Alanine + L-Leucine  (cytosol_0)
   Genes: ((kb|g.74.peg.808 or kb|g.74.peg.4345)) or ((kb|g.74.peg.5910))

288. 3',5'-Cyclic-nucleotide 5'-nucleotidohydrolase, EC 3.1.4.17
   H2O + 3',5'-Cyclic nucleotide <=> Nucleoside 5'-phosphate  (cytosol_0)
   Genes: kb|g.74.peg.5190

289. 7,8-Dihydrobiopterin:NADP+ oxidoreductase, EC 1.1.1.153
   NADP + 7,8-Dihydrobiopterin <=> NADPH + H+ + Sepiapterin  (cytosol_0)
   Genes: kb|g.74.peg.5914

290. Secondary_alcohol:NAD+ oxidoreductase, EC 1.1.1.1
   NAD + Secondary alcohol <=> NADH + H+ + Ketone  (cytosol_0)
   Genes: kb|g.74.peg.579

291. FACOAL170(anteiso), EC 6.2.1.3
   ATP + CoA + fa12 => PPi + AMP + fa12coa  (cytosol_0)
   Genes: kb|g.74.peg.1456 or kb|g.74.peg.2044 or kb|g.74.peg.2270 or kb|g.74.peg.2201 or kb|g.74.peg.3150 or kb|g.74.peg.2488 or kb|g.74.peg.2104 or kb|g.74.peg.2784 or kb|g.74.peg.2775 or kb|g.74.peg.4954

292. 2-octaprenyl-6-methoxyphenol hydroxylase
   O2 + 2-Octaprenyl-6-methoxyphenol => H2O + 2-Octaprenyl-6-methoxy-1,4-benzoquinone  (cytosol_0)
   Genes: kb|g.74.peg.4073

293. Protein biosynthesis
   => Protein biosynthesis  (cytosol_0)
   Genes: (kb|g.74.peg.4803) and (kb|g.74.peg.4447) and (kb|g.74.peg.4281) and (kb|g.74.peg.5495) and (kb|g.74.peg.5221) and (kb|g.74.peg.4559) and (kb|g.74.peg.4642) and (kb|g.74.peg.2966) and (kb|g.74.peg.63) and (kb|g.74.peg.3255) and (kb|g.74.peg.1969) and (kb|g.74.peg.5839) and (kb|g.74.peg.148) and (kb|g.74.peg.3500) and (kb|g.74.peg.4859) and (kb|g.74.peg.4091) and (kb|g.74.peg.5818) and (kb|g.74.peg.4362) and (kb|g.74.peg.3143) and (kb|g.74.peg.3750) and (kb|g.74.peg.4677) and (kb|g.74.peg.2767) and (kb|g.74.peg.5566) and (kb|g.74.peg.4496) and (kb|g.74.peg.4531) and (kb|g.74.peg.3782) and (kb|g.74.peg.4827) and (kb|g.74.peg.3332) and (kb|g.74.peg.4269) and (kb|g.74.peg.4007) and (kb|g.74.peg.4945) and (kb|g.74.peg.1951) and (kb|g.74.peg.4747) and (kb|g.74.peg.4795) and (kb|g.74.peg.4097) and (kb|g.74.peg.4230 or kb|g.74.peg.6639) and (kb|g.74.peg.927) and (kb|g.74.peg.288) and (kb|g.74.peg.4883) and (kb|g.74.peg.4277) and (kb|g.74.peg.5772) and (kb|g.74.peg.4667) and (kb|g.74.peg.1389) and (kb|g.74.peg.4840) and (kb|g.74.peg.3403) and (kb|g.74.peg.2681) and (kb|g.74.peg.4279) and (kb|g.74.peg.5454) and (kb|g.74.peg.578) and (kb|g.74.peg.4754) and (kb|g.74.peg.5695) and (kb|g.74.peg.4557) and (kb|g.74.peg.5027) and (kb|g.74.peg.3789) and (kb|g.74.peg.4989) and (kb|g.74.peg.3127) and (kb|g.74.peg.4639) and (kb|g.74.peg.865) and (kb|g.74.peg.3814) and (kb|g.74.peg.102) and (kb|g.74.peg.4368) and (kb|g.74.peg.6037) and (kb|g.74.peg.4505) and (kb|g.74.peg.687) and (kb|g.74.peg.4890) and (kb|g.74.peg.985 or kb|g.74.peg.1341 or kb|g.74.peg.898) and (kb|g.74.peg.4234) and (kb|g.74.peg.4659) and (kb|g.74.peg.4581) and (kb|g.74.peg.2202) and (kb|g.74.peg.4084) and (kb|g.74.peg.2097) and (kb|g.74.peg.5441) and (kb|g.74.peg.4150) and (kb|g.74.peg.4023)

294. Lysophospholipase L2 (2-acylglycerophosphoglycerol, n-C14:1), EC 3.1.1.5
   H2O + 2-Acyl-sn-glycero-3-phosphoglycerol tetradec-7-enoyl => H+ + Glycerophosphoglycerol + tetradecenoate  (cytosol_0)
   Genes: kb|g.74.peg.668

295. iron (III) dicitrate transport via ABC system
   H2O [cytosol_0] + ATP [cytosol_0] + 2 Citrate [extracellular_0] + fe3 [extracellular_0] => ADP [cytosol_0] + Phosphate [cytosol_0] + H+ [cytosol_0] + 2 Citrate [cytosol_0] + fe3 [cytosol_0]
   Genes: ((kb|g.74.peg.1526 or kb|g.74.peg.1372 or kb|g.74.peg.1638 or kb|g.74.peg.2922 or kb|g.74.peg.2782 or kb|g.74.peg.1590 or kb|g.74.peg.742 or kb|g.74.peg.2223 or kb|g.74.peg.1245 or kb|g.74.peg.2079 or kb|g.74.peg.1832 or kb|g.74.peg.5753)) or ((kb|g.74.peg.2940))

296. citrate hydroxymutase, EC 4.2.1.3
   Citrate <=> Isocitrate  (cytosol_0)
   Genes: kb|g.74.peg.771

297. [Acetyl-CoA carboxylase] phosphate phosphohydrolase, EC 3.1.3.44
   H2O + [Acetyl-CoA carboxylase] phosphate <=> Phosphate + H+ + [Acetyl-CoA carboxylase]  (cytosol_0)
   Genes: kb|g.74.peg.206

298. D-Glycerate-2-phosphate phosphohydrolase, EC 3.1.3.20
   H2O + 2-Phospho-D-glycerate <=> Phosphate + Glycerate  (cytosol_0)
   Genes: kb|g.74.peg.6347

299. Adenosine 3 5 bisphosphate 3 phosphohydrolase, EC 3.1.3.7
   H2O + Adenosine 3-5-bisphosphate => Phosphate + AMP  (cytosol_0)
   Genes: kb|g.74.peg.4265

300. UDPglucosamine 4-epimerase, EC 5.1.3.16
   UDP-glucosamine <=> UDP-galactosamine  (cytosol_0)
   Genes: kb|g.74.peg.2520 or kb|g.74.peg.2872 or kb|g.74.peg.4627

301. 3-Phospho-D-glyceroyl phosphate phosphohydrolase, EC 3.6.1.7
   H2O + 1,3-Bisphospho-D-glycerate => Phosphate + H+ + 3-Phosphoglycerate  (cytosol_0)
   Genes: kb|g.74.peg.804

302. 2-Acetolactate methylmutase, EC 5.4.99.3
   ALCTT <=> 2-Oxo-3-hydroxyisovalerate  (cytosol_0)
   Genes: kb|g.74.peg.2823

303. ATP:erythritol 4-phosphotransferase, EC 2.7.1.27
   ATP + Phycite <=> ADP + D-Erythritol 4-phosphate  (cytosol_0)
   Genes: kb|g.74.peg.1132

304. UDPglucose:gibberellin 2-O-beta-D-glucosyltransferase, EC 2.4.1.176
   UDP-glucose + Gibberellin <=> UDP + Gibberellin 2-O-beta-D-glucoside  (cytosol_0)
   Genes: kb|g.74.peg.440

305. isopentadecanoyl-lipoteichoic acid synthesis (n=24), linked, N-acetylglucosamine substituted, EC 2.7.8.-
   24 UDP-N-acetylglucosamine + Isopentadecanoyllipoteichoic acid (n=24), linked, unsubstituted <=> 24 UDP + Isopentadecanoyllipoteichoic acid (n=24), linked, N-acetyl-D-glucosamine  (cytosol_0)
   Genes: kb|g.74.peg.5550 or kb|g.74.peg.1794

306. rxn04132
   H2O + 5-Hydroxyisourate => CO2 + H+ + (R)-Allantoin  (cytosol_0)
   Genes: unknown gene

307. ATP:viomycin O-phosphotransferase, EC 2.7.1.103
   ATP + Viomycin <=> ADP + H+ + O-Phosphoviomycin  (cytosol_0)
   Genes: kb|g.74.peg.5435

308. Se-Adenosylselenohomocysteine hydrolase, EC 3.3.1.1
   H2O + Se-Adenosylselenohomocysteine <=> Adenosine + Selenohomocysteine  (cytosol_0)
   Genes: kb|g.74.peg.1393

309. L-Serine hydro-lyase (adding homocysteine), EC 4.2.1.22
   L-Serine + Selenohomocysteine <=> H2O + Selenocystathionine  (cytosol_0)
   Genes: kb|g.74.peg.4649

310. rxn12188, EC 3.1.3.-, 3.1.3.68
   H2O + D-fructose-1-phosphate <=> Phosphate + D-Fructose  (cytosol_0)
   Genes: kb|g.74.peg.2150

311. ATP:D-fructose 6-phosphotransferase, EC 2.7.1.1, 2.7.1.4
   ATP + D-Fructose <=> ADP + H+ + D-fructose-6-phosphate  (cytosol_0)
   Genes: kb|g.74.peg.6187

312. ADP:D-fructose-6-phosphate 1-phosphotransferase, EC 2.7.1.146
   ADP + D-fructose-6-phosphate <=> AMP + 2 H+ + D-fructose-1,6-bisphosphate  (cytosol_0)
   Genes: kb|g.74.peg.4740 or kb|g.74.peg.1070

313. D mannose 6 phosphate aldose ketose isomerase, EC 5.3.1.8
   D-mannose-6-phosphate <=> D-fructose-6-phosphate  (cytosol_0)
   Genes: kb|g.74.peg.4809 or kb|g.74.peg.4743

314. D glucose 6 phosphate aldose ketose isomerase, EC 5.3.1.9
   D-glucose-6-phosphate <=> D-fructose-6-phosphate  (cytosol_0)
   Genes: kb|g.74.peg.936 or kb|g.74.peg.2095

315. D glucose aldose ketose isomerase, EC 5.3.1.5
   D-Glucose <=> D-Fructose  (cytosol_0)
   Genes: kb|g.74.peg.2095 or kb|g.74.peg.936

316. Lysophospholipase L2 (2-acylglycerophosphoethanolamine, n-C14:1), EC 3.1.1.5
   H2O + 2-Acyl-sn-glycero-3-phosphoethanolamine tetradec-7-enoyl => H+ + Glycerophosphoethanolamine + tetradecenoate  (cytosol_0)
   Genes: kb|g.74.peg.668

317. methanol hydrogen peroxide oxidoreductase, EC 1.11.1.21, 1.11.1.6, 1.11.1.7
   H2O2 + Methanol <=> 2 H2O + Formaldehyde  (cytosol_0)
   Genes: kb|g.74.peg.965

318. formaldehyde:NAD+ oxidoreductase (mycothiol-formylating), EC 1.2.1.-, 1.2.1.66
   NAD + Formaldehyde + Mycothiol <=> NADH + H+ + S-Formylmycothiol  (cytosol_0)
   Genes: kb|g.74.peg.3767

319. 2 dehydropantoate formaldehyde lyase 3 methyl 2 oxobutanoate forming, EC 2.1.2.11, 4.1.2.12
   2-Dehydropantoate <=> Formaldehyde + 3-Methyl-2-oxobutanoate  (cytosol_0)
   Genes: kb|g.74.peg.3512

320. ATP:protein-L-histidine N(pi)-phosphotransferase, EC 2.7.13.1
   ATP + Protein histidine <=> ADP + H+ + Protein N-pros-phosphohistidine  (cytosol_0)
   Genes: kb|g.74.peg.2719

321. isoheptadecanoyl-lipoteichoic acid synthesis (n=24), linked, N-acetylglucosamine substituted, EC 2.7.8.-
   24 UDP-N-acetylglucosamine + Isoheptadecanoyllipoteichoic acid (n=24), linked, unsubstituted <=> 24 UDP + Isoheptadecanoyllipoteichoic acid (n=24), linked, N-acetyl-D-glucosamine  (cytosol_0)
   Genes: kb|g.74.peg.1794 or kb|g.74.peg.5550

322. UDPglucose:trans-4-hydroxycinnamate 4-O-beta-D-glucosyltransferase, EC 2.4.1.126
   UDP-glucose + 4-Coumarate <=> UDP + 4-O-beta-D-Glucosyl-4-hydroxycinnamate  (cytosol_0)
   Genes: kb|g.74.peg.5009 or kb|g.74.peg.967

323. FACOAL140(ISO), EC 6.2.1.3
   ATP + CoA + fa1 => PPi + AMP + fa1coa  (cytosol_0)
   Genes: kb|g.74.peg.2104 or kb|g.74.peg.2775 or kb|g.74.peg.2784 or kb|g.74.peg.4954 or kb|g.74.peg.2488 or kb|g.74.peg.3150 or kb|g.74.peg.2201 or kb|g.74.peg.1456 or kb|g.74.peg.2270 or kb|g.74.peg.2044

324. Protein arginine iminohydrolase, EC 3.5.3.15
   H2O + L-Arginyl-protein <=> NH3 + Protein L-citrulline  (cytosol_0)
   Genes: kb|g.74.peg.2651

325. Dimethylallyl-diphosphate:aspulvinone-E dimethylallyltransferase, EC 2.5.1.35
   2 DMAPP + Aspulvinone E <=> 2 PPi + 2 H+ + Aspulvinone H  (cytosol_0)
   Genes: kb|g.74.peg.3487

326. rxn06750, EC 2.4.99.8
   CMP-N-acetylneuraminate + GM2 <=> CMP + H+ + GD2  (cytosol_0)
   Genes: kb|g.74.peg.5740

327. rxn11599, EC 3.5.2.6
   H+ + Benzylpenicilloic acid <=> H2O + Penicillin G  (cytosol_0)
   Genes: kb|g.74.peg.2343 or kb|g.74.peg.5822 or kb|g.74.peg.4587

328. Glycolate oxidase
   Glycolate + Ubiquinone-8 <=> Glyoxalate + Ubiquinol-8  (cytosol_0)
   Genes: (kb|g.74.peg.325) and (kb|g.74.peg.5960) and (kb|g.74.peg.429)

329. aldehyde dehydrogenase (glyoxylate, NAD)
   H2O + NAD + Glyoxalate <=> NADH + 2 H+ + Oxalate  (cytosol_0)
   Genes: kb|g.74.peg.5332 or kb|g.74.peg.3957

330. Dolichyl-phosphate-D-mannose:protein O-D-mannosyltransferase, EC 2.4.1.109
   Protein serine + Dolichyl phosphate D-mannose <=> Dolichyl phosphate + O-D-Mannosylprotein  (cytosol_0)
   Genes: kb|g.74.peg.4055

331. PPTT, EC 2.5.1.-, 2.5.1.33
   Isopentenyldiphosphate + pendp => PPi + H+ + all-trans-Hexaprenyl diphosphate  (cytosol_0)
   Genes: kb|g.74.peg.3383

332. trans-hexaprenyltranstransferase, EC 2.5.1.-, 2.5.1.30
   Isopentenyldiphosphate + all-trans-Hexaprenyl diphosphate => PPi + H+ + all-trans-Heptaprenyl diphosphate  (cytosol_0)
   Genes: kb|g.74.peg.3383

333. rxn12008, EC 2.5.1.-
   Isopentenyldiphosphate + all-trans-Heptaprenyl diphosphate => PPi + H+ + Farnesylfarnesylgeraniol  (cytosol_0)
   Genes: kb|g.74.peg.3383

334. E octaprenyl diphosphate isopentenyl diphosphate octaprenyltranstransferase, EC 2.5.1.-, 2.5.1.84, 2.5.1.85
   Isopentenyldiphosphate + Farnesylfarnesylgeraniol => PPi + H+ + Solanesyl diphosphate  (cytosol_0)
   Genes: kb|g.74.peg.3383

335. 4-methyl-trans-pent-2-enoyl-ACP:NAD+ oxidoreductase (A-specific), EC 1.3.1.0
   NADH + H+ + 4-methyl-trans-pent-2-enoyl-ACP => NAD + 4-methyl-pentanoyl-ACP  (cytosol_0)
   Genes: kb|g.74.peg.3941 or kb|g.74.peg.4621

336. 12-methyl-trans-tridec-2-enoyl-ACP:NAD+ oxidoreductase (A-specific), EC 1.3.1.0
   NADH + H+ + 12-methyl-trans-tridec-2-enoyl-ACP => NAD + 12-methyl-tridecanoyl-ACP  (cytosol_0)
   Genes: kb|g.74.peg.4621 or kb|g.74.peg.3941

337. [Protein]-L-serine epimerase, EC 5.1.1.16
   Protein serine <=> [Protein]-D-serine  (cytosol_0)
   Genes: kb|g.74.peg.3738

338. Glycerone phosphate phosphohydrolase (alkaline optimum), EC 3.1.3.1, 3.1.3.2
   H2O + Glycerone-phosphate => Phosphate + Glycerone  (cytosol_0)
   Genes: kb|g.74.peg.5496 or kb|g.74.peg.5664 or kb|g.74.peg.2910 or kb|g.74.peg.6644 or kb|g.74.peg.3121 or kb|g.74.peg.6026 or kb|g.74.peg.3805

339. 4a-hydroxytetrahydrobiopterin hydro-lyase, EC 4.2.1.96
   4a-Hydroxytetrahydrobiopterin <=> H2O + Dihydrobiopterin  (cytosol_0)
   Genes: kb|g.74.peg.4014

340. FACOAL170(ISO), EC 6.2.1.3
   ATP + CoA + fa11 => PPi + AMP + fa11coa  (cytosol_0)
   Genes: kb|g.74.peg.2488 or kb|g.74.peg.3150 or kb|g.74.peg.2104 or kb|g.74.peg.4954 or kb|g.74.peg.2784 or kb|g.74.peg.2775 or kb|g.74.peg.1456 or kb|g.74.peg.2270 or kb|g.74.peg.2044 or kb|g.74.peg.2201

341. cyclic 2,3-diphosphoglycerate synthase, EC 4.6.1.-
   ATP + DPG <=> ADP + Phosphate + H+ + cDPG  (cytosol_0)
   Genes: kb|g.74.peg.3932

342. CMP N acetylneuraminate alpha N acetylneuraminyl 2 3 beta D galactoside alpha 2 8 N acetylneuraminyltransferase, EC 2.4.99.8
   CMP-N-acetylneuraminate + alpha-N-Acetylneuraminyl-2,3-beta-D-galactosyl-R <=> CMP + H+ + alpha-N-Acetylneuraminyl-2,8-alpha-N-acetylneuraminyl-2,3-beta-D- galactosyl-R  (cytosol_0)
   Genes: kb|g.74.peg.5740

343. Lysophospholipase L1 (2-acylglycerophosphoethanolamine, n-C18:0) (periplasm), EC 3.1.1.5
   H2O + H+ + L-2-Lysophosphatidylethanolamine => Glycerophosphoethanolamine + ocdca  (cytosol_0)
   Genes: kb|g.74.peg.668

344. UDPglucose:sinapate 4-O-beta-D-glucosyltransferase, EC 2.4.1.126
   UDP-glucose + Sinapate <=> UDP + 4-O-beta-D-Glucosyl-sinapate  (cytosol_0)
   Genes: kb|g.74.peg.5009 or kb|g.74.peg.967

345. S-Methyl-3-phospho-1-thio-D-glycerate phosphohydrolase, EC 3.1.3.14
   H2O + S-Methyl-3-phospho-1-thio-D-glycerate <=> Phosphate + H+ + S-Methyl-1-thio-D-glycerate  (cytosol_0)
   Genes: kb|g.74.peg.5275 or kb|g.74.peg.2820

346. Lysolecithin 2,3-acylmutase, EC 5.4.1.1
   3-Lysolecithin <=> 2-Lysolecithin  (cytosol_0)
   Genes: kb|g.74.peg.1367 or kb|g.74.peg.4452 or kb|g.74.peg.5784

347. stearoyl-lipoteichoic acid synthesis (n=24), linked, N-acetylglucosamine substituted, EC 2.7.8.-
   24 UDP-N-acetylglucosamine + Stearoyllipoteichoic acid (n=24), linked, unsubstituted <=> 24 UDP + Stearoyllipoteichoic acid (n=24), linked, N-acetyl-D-glucosamine  (cytosol_0)
   Genes: kb|g.74.peg.1794 or kb|g.74.peg.5550

348. FACOAL150(ISO), EC 6.2.1.3
   ATP + CoA + fa3 => PPi + AMP + fa3coa  (cytosol_0)
   Genes: kb|g.74.peg.2784 or kb|g.74.peg.4954 or kb|g.74.peg.2775 or kb|g.74.peg.2104 or kb|g.74.peg.3150 or kb|g.74.peg.2488 or kb|g.74.peg.2201 or kb|g.74.peg.2044 or kb|g.74.peg.2270 or kb|g.74.peg.1456

349. ADP:alpha-D-aldose-1-phosphate adenylyltransferase, EC 2.7.7.36
   ADP + beta-L-Aldose 1-phosphate <=> Phosphate + H+ + ADP-aldose  (cytosol_0)
   Genes: kb|g.74.peg.5690

350. UDP-alpha-D-glucose:glycogenin alpha-D-glucosyltransferase, EC 2.4.1.186
   UDP-glucose + Glycogenin <=> UDP + alpha-D-Glucosylglycogenin  (cytosol_0)
   Genes: kb|g.74.peg.4337

351. Dihydrolipoamide:NAD+ oxidoreductase, EC 1.8.1.4
   NAD + Dihydrolipoamide <=> NADH + H+ + Lipoamide  (cytosol_0)
   Genes: ((kb|g.74.peg.5544)) or ((kb|g.74.peg.5544))

352. UDPgalactose D galactosyl 1 4 beta D glucosyl R beta 1 3 galactosyltransferase, EC 2.4.1.179
   UDP-galactose + D-Galactosyl-1,4-beta-D-glucosyl-R <=> UDP + D-Galactosyl-1,3-beta-D-galactosyl-1,4-beta-D-glucosyl-R  (cytosol_0)
   Genes: kb|g.74.peg.2865 or kb|g.74.peg.4506

353. isohexadecanoyl-lipoteichoic acid synthesis (n=24), linked, N-acetylglucosamine substituted, EC 2.7.8.-
   24 UDP-N-acetylglucosamine + Isohexadecanoyllipoteichoic acid (n=24), linked, unsubstituted <=> 24 UDP + Isohexadecanoyllipoteichoic acid (n=24), linked, N-acetyl-D-glucosamine  (cytosol_0)
   Genes: kb|g.74.peg.1794 or kb|g.74.peg.5550

354. Lysophospholipase L2 (2-acylglycerophosphotidate, n-C14:1), EC 3.1.1.5
   H2O + 2-tetradec-7-enoyl-sn-glycerol 3-phosphate => 2 H+ + Glycerol-3-phosphate + tetradecenoate  (cytosol_0)
   Genes: kb|g.74.peg.668

355. 8-methyl-trans-non-2-enoyl-ACP:NAD+ oxidoreductase (A-specific), EC 1.3.1.0
   NADH + H+ + 8-methyl-trans-non-2-enoyl-ACP => NAD + 8-methyl-nonanoyl-ACP  (cytosol_0)
   Genes: kb|g.74.peg.4621 or kb|g.74.peg.3941

356. Undecaprenyl-diphospho-N-acetylmuramoyl-(N-acetylglucosamine)-, EC 6.3.1.2
   ATP + NH3 + Undecaprenyl-diphospho-N-acetylmuramoyl--N-acetylglucosamine-L-ala-D-glu-meso-2-6-diaminopimeloyl-D-ala-D-ala => ADP + Phosphate + H+ + Undecaprenyl-diphospho-N-acetylmuramoyl-(N-acetylglucosamine)-L-alanyl-D-glutaminyl-meso-2,6-diaminopimeloyl-D-alanyl-D-alanine  (cytosol_0)
   Genes: kb|g.74.peg.2498

357. adenylate kinase (Inorganic triphosphate)
   AMP + Triphosphate <=> ADP + PPi  (cytosol_0)
   Genes: kb|g.74.peg.4578 or kb|g.74.peg.3604

358. rxn04133
   H2O + 5-Hydroxyisourate => CO2 + H+ + Allantoin  (cytosol_0)
   Genes: unknown gene

359. Allantoin amidohydrolase, EC 3.5.2.5
   H2O + Allantoin <=> Allantoate  (cytosol_0)
   Genes: kb|g.74.peg.5341

360. hydroxycinnamoyl glucosyltransferase, EC 2.4.1.126
   UDP-glucose + H+ + 4-Coumarate <=> UDP + p-Coumaroyl-D-glucose  (cytosol_0)
   Genes: kb|g.74.peg.5009 or kb|g.74.peg.967

361. myristoyl-lipoteichoic acid synthesis (n=24), linked, N-acetylglucosamine substituted, EC 2.7.8.-
   24 UDP-N-acetylglucosamine + Myristoyllipoteichoic acid (n=24), linked, unsubstituted <=> 24 UDP + Myristoyllipoteichoic acid (n=24), linked, N-acetyl-D-glucosamine  (cytosol_0)
   Genes: kb|g.74.peg.1794 or kb|g.74.peg.5550

362. trans-Octodec-2-enoyl-ACP:NAD+ oxidoreductase (A-specific), EC 1.3.1.0
   NADH + H+ + trans-Octodec-2-enoyl-ACP => NAD + Octodecanoyl-ACP  (cytosol_0)
   Genes: kb|g.74.peg.3941 or kb|g.74.peg.4621

363. 2-Methylpropanoyl-CoA:oxygen 2,3-oxidoreductase, EC 1.3.99.2
   O2 + 2 Isobutyryl-CoA => 2 H2O + 2 Methacrylyl-CoA  (cytosol_0)
   Genes: kb|g.74.peg.4852

364. rxn06759, EC 2.4.99.8
   CMP-N-acetylneuraminate + GM1 <=> CMP + H+ + GD1b  (cytosol_0)
   Genes: kb|g.74.peg.5740

365. isotetradecanoyl-lipoteichoic acid synthesis (n=24), linked, N-acetylglucosamine substituted, EC 2.7.8.-
   24 UDP-N-acetylglucosamine + Isotetradecanoyllipoteichoic acid (n=24), linked, unsubstituted <=> 24 UDP + Isotetradecanoyllipoteichoic acid (n=24), linked, N-acetyl-D-glucosamine  (cytosol_0)
   Genes: kb|g.74.peg.5550 or kb|g.74.peg.1794

366. Amylomaltase (maltohexaose), EC 2.4.1.25
   Maltose + Maltohexaose <=> D-Glucose + Maltoheptaose  (cytosol_0)
   Genes: kb|g.74.peg.3975

367. 4-(phosphonooxy)threonine:NAD oxidoreductase, EC 1.1.1.262
   NAD + 4-(Phosphonooxy)-threonine <=> NADH + CO2 + 3-Amino-2-oxopropyl phosphate  (cytosol_0)
   Genes: kb|g.74.peg.5580

368. 2-octaprenylphenol hydroxylase
   O2 + 2 2-Octaprenylphenol => 2 2-Octaprenyl-6-hydroxyphenol  (cytosol_0)
   Genes: unknown gene

369. LPS heptose kinase I (LPS core synthesis)
   ATP + heptosyl-heptosyl-kdo2-lipidA => 4 H+ + ADP + phospho-heptosyl-heptosyl-kdo2-lipidA  (cytosol_0)
   Genes: unknown gene

370. heptosyltransferase III (LPS core synthesis)
   ADP-L-glycero-D-manno-heptose + phospho-heptosyl-heptosyl-kdo2-lipidA => ADP + heptosyl-phospho-heptosyl-heptosyl-kdo2-lipidA  (cytosol_0)
   Genes: unknown gene

371. LPS heptose kinase II (LPS core synthesis)
   ATP + heptosyl-phospho-heptosyl-heptosyl-kdo2-lipidA => H+ + phospho-heptosyl-phospho-heptosyl-heptosyl-kdo2-lipidA + ADP  (cytosol_0)
   Genes: unknown gene

372. 3-deoxy-D-manno-octulosonic acid transferase III (LPS core biosynthesis)
   CMP-KDO + phospho-heptosyl-phospho-heptosyl-heptosyl-kdo2-lipidA => H+ + CMP + kdo-phospho-heptosyl-phospho-heptosyl-heptosyl-kdo2-lipidA  (cytosol_0)
   Genes: unknown gene

373. rhamnosyltransferase I (LPS core biosynthesis)
   dTDP-rhamnose + kdo-phospho-heptosyl-phospho-heptosyl-heptosyl-kdo2-lipidA + 4 H+ => inner core oligosaccharide lipid A + dTDP  (cytosol_0)
   Genes: unknown gene

374. glucosyltransferase I (LPS core synthesis)
   UDP-glucose + inner core oligosaccharide lipid A => 4 H+ + glucosyl-inner core oligosaccharide lipid A + UDP  (cytosol_0)
   Genes: unknown gene

375. galactosyltransferase I (LPS core synthesis)
   UDP-glucose + glucosyl-inner core oligosaccharide lipid A => galactosyl-glucosyl-inner core oligosaccharide lipid A + UDP  (cytosol_0)
   Genes: unknown gene

376. glucosyltransferase II (LPS core synthesis)
   UDP-glucose + galactosyl-glucosyl-inner core oligosaccharide lipid A => glucosyl-galactosyl-glucosyl-inner core oligosaccharide lipid A + UDP  (cytosol_0)
   Genes: unknown gene

377. glucosyltransferase III (LPS core synthesis)
   UDP-glucose + glucosyl-galactosyl-glucosyl-inner core oligosaccharide lipid A => glucosyl-glucosyl-galactosyl-glucosyl-inner core oligosaccharide lipid A + UDP  (cytosol_0)
   Genes: unknown gene

378. heptosyltransferase IV (LPS core synthesis)
   glucosyl-glucosyl-galactosyl-glucosyl-inner core oligosaccharide lipid A + ADP-L-glycero-D-manno-heptose => ADP + core oligosaccharide lipid A  (cytosol_0)
   Genes: unknown gene

379. O3 acetyl L serine thiosulfate 2 amino 2 carboxyethyltransferase reducing L cysteine forming, EC 2.5.1.47, 2.5.1.49
   H2S2O3 + O-Acetyl-L-serine + trdrd => Acetate + H+ + Sulfite + L-Cysteine + trdox  (cytosol_0)
   Genes: kb|g.74.peg.2221 or kb|g.74.peg.4856

380. sulphite reductase, EC 1.8.7.1
   3 H2O + H2S + 3 Oxidizedferredoxin <=> 6 H+ + Sulfite + 3 Reducedferredoxin  (cytosol_0)
   Genes: kb|g.74.peg.110

381. pyruvate ferredoxin oxidoreductase, EC 1.2.7.1
   CO2 + Acetyl-CoA + H+ + Reducedferredoxin <=> CoA + Pyruvate + Oxidizedferredoxin  (cytosol_0)
   Genes: kb|g.74.peg.1624 or kb|g.74.peg.2521

382. 2-Acetolactate pyruvate-lyase (carboxylating), EC 2.2.1.6
   TPP + ALCTT <=> Pyruvate + 2-Hydroxyethyl-ThPP  (cytosol_0)
   Genes: (kb|g.74.peg.4570) and (kb|g.74.peg.4963)

383. 3 deoxy D manno octulosonate D arabinose lyase pyruvate forming, EC 4.1.2.23
   Pyruvate + D-Arabinose => KDO  (cytosol_0)
   Genes: unknown gene

384. (S)-2-Aceto-2-hydroxybutanoate pyruvate-lyase (carboxylating), EC 2.2.1.6
   2-Oxobutyrate + 2-Hydroxyethyl-ThPP <=> TPP + 2-Aceto-2-hydroxybutanoate  (cytosol_0)
   Genes: (kb|g.74.peg.4570) and (kb|g.74.peg.4963)

385. peptide-methionine:thioredoxin-disulfide S-oxidoreductase, EC 1.8.4.12
   H2O + trdox + Peptide-L-methionine <=> trdrd + Peptide-L-methionine (R)-S-oxide  (cytosol_0)
   Genes: kb|g.74.peg.4946

386. AMP sulfite thioredoxin disulfide oxidoreductaseadenosine 5 phosphosulfate forming, EC 1.8.4.10
   APS + trdrd => AMP + H+ + Sulfite + trdox  (cytosol_0)
   Genes: kb|g.74.peg.4274

387. hydrogen peroxide reductase (thioredoxin), EC 1.11.1.-
   H2O2 + trdrd => 2 H2O + trdox  (cytosol_0)
   Genes: kb|g.74.peg.4537 or kb|g.74.peg.3309 or kb|g.74.peg.1468 or kb|g.74.peg.1719 or kb|g.74.peg.2357

388. ADP:alpha-D-aldose-1-phosphate adenylyltransferase, EC 2.7.7.36
   ADP + Glucose-1-phosphate <=> Phosphate + ADPglucose  (cytosol_0)
   Genes: kb|g.74.peg.5690

389. glycogen synthase (ADPGlc), EC 2.4.1.21
   ADPglucose + glycogen(n-1) <=> ADP + Glycogen  (cytosol_0)
   Genes: kb|g.74.peg.1452 or kb|g.74.peg.2737

390. 1 4 alpha glucan branching enzyme
   Phosphate + Glycogen <=> Glucose-1-phosphate + glycogen(n-1)  (cytosol_0)
   Genes: kb|g.74.peg.2508 or kb|g.74.peg.892

391. biotin-carboxyl-carrier-protein:carbon-dioxide ligase (ADP-forming), EC 6.3.4.14
   ATP + H2CO3 + Holo-[carboxylase] <=> ADP + Phosphate + H+ + Carboxybiotin-carboxyl-carrier protein  (cytosol_0)
   Genes: (kb|g.74.peg.427) and (kb|g.74.peg.5928)

392. Acetyl-CoA:carbon-dioxide ligase (ADP-forming), EC 6.4.1.2
   Acetyl-CoA + Carboxybiotin-carboxyl-carrier protein => Malonyl-CoA + Holo-[carboxylase]  (cytosol_0)
   Genes: (kb|g.74.peg.5754) and (kb|g.74.peg.2283)

393. NADH dehydrogenase (menaquinone-8 & 0 protons), EC 1.6.5.3
   NADH + H+ + Menaquinone 8 => NAD + Menaquinol 8  (cytosol_0)
   Genes: kb|g.74.peg.379 or kb|g.74.peg.1129 or kb|g.74.peg.2580 or kb|g.74.peg.842 or kb|g.74.peg.5672 or kb|g.74.peg.1669 or kb|g.74.peg.4065

394. fumarate reductase, EC 1.3.99.1
   Fumarate + Menaquinol 8 <=> Succinate + Menaquinone 8  (cytosol_0)
   Genes: ((kb|g.74.peg.2387)) or ((kb|g.74.peg.795) and (kb|g.74.peg.2387))

395. fumarate reductase, EC 1.3.99.1
   Fumarate + 2-Demethylmenaquinol 8 <=> Succinate + 2-Demethylmenaquinone 8  (cytosol_0)
   Genes: ((kb|g.74.peg.2387)) or ((kb|g.74.peg.795) and (kb|g.74.peg.2387))

396. quinone reductase, EC 1.6.5.2, 1.6.5.3
   NADH + H+ + 2-Demethylmenaquinone 8 => NAD + 2-Demethylmenaquinol 8  (cytosol_0)
   Genes: kb|g.74.peg.5672 or kb|g.74.peg.1669 or kb|g.74.peg.4065 or kb|g.74.peg.2580 or kb|g.74.peg.379 or kb|g.74.peg.1129 or kb|g.74.peg.842

397. quinone reductase, EC 1.6.5.2, 1.6.99.6
   NADPH + H+ + 2-Demethylmenaquinone 8 => NADP + 2-Demethylmenaquinol 8  (cytosol_0)
   Genes: (kb|g.74.peg.3145) and (kb|g.74.peg.4536 or kb|g.74.peg.3949 or kb|g.74.peg.4060)

398. Glycolate oxidase
   Glycolate + 2-Demethylmenaquinone 8 => Glyoxalate + 2-Demethylmenaquinol 8  (cytosol_0)
   Genes: (kb|g.74.peg.429) and (kb|g.74.peg.325) and (kb|g.74.peg.5960)

399. S-adenosylmethione:2-demethylmenaquinone methyltransferase
   2-Demethylmenaquinone 8 + S-Adenosyl-L-methionine => H+ + Menaquinone 8 + S-Adenosyl-homocysteine  (cytosol_0)
   Genes: unknown gene

400. dihydroorotic acid (menaquinone-8), EC 1.3.3.1
   S-Dihydroorotate + Menaquinone 8 => Orotate + Menaquinol 8  (cytosol_0)
   Genes: kb|g.74.peg.4049

401. NADPH Quinone Reductase (Menaquinone-8), EC 1.6.99.6
   NADPH + H+ + Menaquinone 8 => NADP + Menaquinol 8  (cytosol_0)
   Genes: (kb|g.74.peg.4060 or kb|g.74.peg.3949 or kb|g.74.peg.4536) and (kb|g.74.peg.3145)

402. Glycolate oxidase
   Glycolate + Menaquinone 8 => Glyoxalate + Menaquinol 8  (cytosol_0)
   Genes: (kb|g.74.peg.5960) and (kb|g.74.peg.325) and (kb|g.74.peg.429)